AGORA2 Staphylococcus aureus subsp aureus 71193: Drug metabolism
Organism: Staphylococcus aureus subsp aureus 71193
4 reactions and 3 genes.

1. 5-aminosalicylic acid acetylation (AC5ASAe)
   5-Aminosalicylic Acid (Mesalamine) [extracellular space] + Acetyl-CoA [cytosol] -> N-Acetyl-5-Aminosalicylic Acid [extracellular space] + CoA [cytosol]
   Genes: 1155084.3.2473_49.peg

2. Glycerone Phosphate Phosphohydrolase (Fostamatinib) (ALKP_R788e)
   O2 [extracellular space] + R788 (Fostamatinib) [extracellular space] -> CO2 [extracellular space] + H+ [cytosol] + phosphate [cytosol] + R406 [extracellular space]
   Genes: 1155084.3.2404.peg

3. Cytidine Deaminase (Gemcitabine) (DFDCYTDD)
   Gemcitabine + H2O + H+ -> 2,2-Difluorodeoxyuridine + Ammonium  (cytosol)
   Genes: 1155084.3.1383.peg

4. 5-aminosalicylic acid acetylation (ISNZDAe)
   Acetyl-CoA [cytosol] + Isoniazid [extracellular space] <-> N-Acetylisoniazid [extracellular space] + CoA [cytosol]
   Genes: 1155084.3.2473_49.peg